One subsystem of Lactobacillus fermentum strain 103 (Tjmoutinho/Lactobacillus), a genome-scale metabolic model of Limosilactobacillus fermentum: 3 reactions and 5 genes.
The model file names no subsystems; reactions are grouped by the subsystem or pathway that their identifiers have in BiGG, VMH, KEGG or MetaCyc, so a group may be only a fragment of its pathway.

1. 4-hydroxy-5-phenyltetrahydro-1,3-oxazin-2-one:NAD+ oxidoreductase, EC 1.1.1.1
   NAD + 4-Hydroxy-5-phenyltetrahydro-1,3-oxazin-2-one <=> NADH + H+ + 5-Phenyl-1,3-oxazinane-2,4-dione  (cytosol)
   Genes: 1613_._167_._peg_._1778 or 1613_._167_._peg_._1932 or 1613_._167_._peg_._442 or 1613_._167_._peg_._577 or 1613_._167_._peg_._751

2. alcophosphamide:NAD+ oxidoreductase, EC 1.1.1.1
   NADH + H+ + Aldophosphamide <=> NAD + Alcophosphamide  (cytosol)
   Genes: 1613_._167_._peg_._1778 or 1613_._167_._peg_._1932 or 1613_._167_._peg_._442 or 1613_._167_._peg_._577 or 1613_._167_._peg_._751

3. 2-phenyl-1,3-propanediol monocarbamate:NAD+ oxidoreductase, EC 1.1.1.1
   NAD + 2-Phenyl-1,3-propanediol monocarbamate <=> NADH + H+ + 3-Carbamoyl-2-phenylpropionaldehyde  (cytosol)
   Genes: 1613_._167_._peg_._1778 or 1613_._167_._peg_._1932 or 1613_._167_._peg_._442 or 1613_._167_._peg_._577 or 1613_._167_._peg_._751

Subsystem: Drug metabolism - cytochrome P450